GCA_013009555.1 (dienerlab/2026_strain_course): UTP and CTP dephosphorylation I
Organism: an organism or community that the file does not name
36 reactions and 7 genes.

1. ATP phosphohydrolase (protein-secreting) (rxn00062_c0), EC 7.1.2.2
   H2O + ATP → H+ + Phosphate + ADP  (cytosol)
   Genes: CP046176_1_1831 or CP046176_1_2532 or CP046176_1_2521 or CP046176_1_3762

2. UDP phosphohydrolase (rxn00116_c0), EC 3.6.1.5
   H2O + UDP → 2 H+ + Phosphate + UMP  (cytosol)
   Genes: CP046176_1_3762

3. Uridine 5'-monophosphate phosphohydrolase (rxn00708_c0), EC 3.1.3.5
   H2O + UMP → Phosphate + Uridine  (cytosol)
   Genes: CP046176_1_651

4. UTP phosphohydrolase (rxn00120_c0), EC 3.6.1.5
   H2O + UTP → H+ + Phosphate + UDP  (cytosol)
   Genes: CP046176_1_3762

5. Adenosine 5'-monophosphate phosphohydrolase (rxn00132_c0), EC 3.1.3.5
   H2O + AMP → Phosphate + Adenosine  (cytosol)
   Genes: CP046176_1_651

6. GDP phosphohydrolase (rxn00236_c0), EC 3.6.1.5
   H2O + GDP → 2 H+ + Phosphate + GMP  (cytosol)
   Genes: CP046176_1_3762

7. Guanosine 5'-monophosphate phosphohydrolase (rxn00913_c0), EC 3.1.3.5
   H2O + GMP → Phosphate + Guanosine  (cytosol)
   Genes: CP046176_1_651

8. GTP phosphohydrolase (vesicle-releasing) (rxn00241_c0), EC 3.6.1.5
   H2O + GTP → H+ + Phosphate + GDP  (cytosol)
   Genes: CP046176_1_3762

9. Cytidine-5'-monophosphate phosphohydrolase (rxn00363_c0), EC 3.1.3.5
   H2O + CMP → Phosphate + Cytidine  (cytosol)
   Genes: CP046176_1_651

10. UTP:ammonia ligase(ADP-forming) (rxn00410_c0), EC 6.3.4.2
   ATP + NH3 + UTP → 2 H+ + Phosphate + ADP + CTP  (cytosol)
   Genes: CP046176_1_2365

11. CTP phosphohydrolase (rxn00408_c0), EC 3.6.1.5
   H2O + CTP → H+ + Phosphate + CDP  (cytosol)
   Genes: CP046176_1_3762

12. CDP phosphohydrolase (rxn00366_c0), EC 3.6.1.5
   H2O + CDP → 2 H+ + Phosphate + CMP  (cytosol)
   Genes: CP046176_1_3762

13. UTP:L-glutamine amido-ligase (ADP-forming) (rxn00412_c0), EC 6.3.4.2
   H2O + ATP + L-Glutamine + UTP → 2 H+ + Phosphate + ADP + L-Glutamate + CTP  (cytosol)
   Genes: CP046176_1_2365

14. Thiamin diphosphate phosphohydrolase (rxn00436_c0), EC 3.6.1.15
   H2O + TPP → 2 H+ + Phosphate + Thiamine phosphate  (cytosol)

15. ITP phosphohydrolase (rxn00513_c0), EC 3.6.1.5
   H2O + ITP → H+ + Phosphate + IDP  (cytosol)
   Genes: CP046176_1_3762

16. IDP phosphohydrolase (rxn00706_c0), EC 3.6.1.5
   H2O + IDP → 2 H+ + Phosphate + IMP  (cytosol)
   Genes: CP046176_1_3762

17. Inosine 5'-monophosphate phosphohydrolase (rxn00831_c0), EC 3.1.3.5
   H2O + IMP → Phosphate + Inosine  (cytosol)
   Genes: CP046176_1_651

18. 2'-Deoxyguanosine 5'-monophosphate phosphohydrolase (rxn01445_c0), EC 3.1.3.5
   H2O + dGMP → Phosphate + Deoxyguanosine  (cytosol)
   Genes: CP046176_1_651

19. 2'-Deoxyadenosine 5'-monophosphate phosphohydrolase (rxn01507_c0), EC 3.1.3.5
   H2O + dAMP → Phosphate + Deoxyadenosine  (cytosol)
   Genes: CP046176_1_651

20. dTDP phosphohydrolase (rxn01511_c0), EC 3.6.1.5
   H2O + dTDP → 2 H+ + Phosphate + dTMP  (cytosol)
   Genes: CP046176_1_3762

21. Thymidylate 5'-phosphohydrolase (rxn01145_c0), EC 3.1.3.5
   H2O + dTMP → Phosphate + Thymidine  (cytosol)
   Genes: CP046176_1_651

22. 2'-Deoxyuridine 5'-monophosphate phosphohydrolase (rxn01521_c0), EC 3.1.3.5
   H2O + dUMP → Phosphate + Deoxyuridine  (cytosol)
   Genes: CP046176_1_651

23. NTP phosphohydrolase (rxn01666_c0), EC 3.6.1.15
   H2O + NTP → H+ + Phosphate + NDP  (cytosol)

24. Nicotinamide ribonucleotide phosphohydrolase (rxn01670_c0), EC 3.1.3.5
   H2O + Nicotinamide ribonucleotide → Phosphate + N-Ribosylnicotinamide  (cytosol)
   Genes: CP046176_1_651

25. dUTP nucleotidohydrolase (rxn01677_c0), EC 3.6.1.15
   H2O + dUTP → H+ + Phosphate + dUDP  (cytosol)

26. Xanthosine 5'-phosphate phosphohydrolase (rxn01961_c0), EC 3.1.3.5
   H2O + XMP → Phosphate + Xanthosine  (cytosol)
   Genes: CP046176_1_651

27. Nicotinate D-ribonucleotide phosphohydrolase (rxn02400_c0), EC 3.1.3.5
   H2O + Nicotinate ribonucleotide → Phosphate + Nicotinate D-ribonucleoside  (cytosol)
   Genes: CP046176_1_651

28. 5'-ribonucleotide phosphohydrolase (rxn05050_c0), EC 3.1.3.5
   H2O + 5'-Ribonucleotide → H+ + Phosphate + Ribonucleoside  (cytosol)
   Genes: CP046176_1_651

29. 5'-nucleotidase (dIMP) (rxn09010_c0), EC 3.1.3.5
   H2O + dIMP → Phosphate + Deoxyinosine  (cytosol)
   Genes: CP046176_1_651

30. nucleoside-triphosphatase (dITP) (rxn09011_c0), EC 3.6.1.15
   H2O + dITP → H+ + Phosphate + dIDP  (cytosol)

31. nucleoside-triphosphatase (XTP) (rxn09012_c0), EC 3.6.1.15
   H2O + XTP → H+ + Phosphate + XDP  (cytosol)

32. nucleoside triphosphate phosphohydrolase (rxn09516_c0), EC 3.6.1.15
   H2O + dGTP → H+ + Phosphate + dGDP  (cytosol)

33. nucleoside triphosphate phosphohydrolase (rxn10583_c0), EC 3.6.1.15
   H2O + dATP → H+ + Phosphate + dADP  (cytosol)

34. nucleoside triphosphate phosphohydrolase (rxn10584_c0), EC 3.6.1.15
   H2O + dCTP → H+ + Phosphate + dCDP  (cytosol)

35. dCDP nucleotidohydrolase (rxn01221_c0), EC 3.6.1.9, 3.6.1.12, 3.6.1.65
   H2O + dCDP → 2 H+ + Phosphate + dCMP  (cytosol)
   Genes: CP046176_1_1281

36. 2'-Deoxycytidine 5'-monophosphate phosphohydrolase (rxn01218_c0), EC 3.1.3.5
   H2O + dCMP → Phosphate + Deoxycytidine  (cytosol)
   Genes: CP046176_1_651

Genes: CP046176_1_1831, CP046176_1_2532, CP046176_1_2521, CP046176_1_3762, CP046176_1_651, CP046176_1_2365, CP046176_1_1281